modelGb7_bin9 (Angione-Lab/XTREAM-WP2-metabolic-modelling): Purine metabolism
Organism: an organism or community that the file does not name
5 reactions and 2 genes.
The model file names no subsystems; reactions are grouped by the subsystem or pathway that their identifiers have in BiGG, VMH, KEGG or MetaCyc, so a group may be only a fragment of its pathway.

1. AP3S
   ADP + ATP + 4 H+ -> P1,P3-Bis(5-adenosyl) triphosphate + Diphosphate  (cytosol)
   Genes: NODE_122_length_48011_cov_46_602823

2. TPHAP
   H2O + P1,P3-Bis(5-adenosyl) triphosphate -> ADP + AMP + 5 H+  (cytosol)

3. Deoxyguanosine kinase (DGNSK), EC 2.7.1.113, 2.7.1.145, 2.7.1.74
   ATP + Deoxyguanosine -> ADP + DGMP + H+  (cytosol)

4. GDPDPKE
   ATP + GTP + 6 H+ -> AMP + PppGpp  (cytosol)
   Genes: NODE_333_length_33807_cov_51_064263

5. PPGPPDPE
   H2O + PppGpp -> GTP + 7 H+ + Diphosphate  (cytosol)
   Genes: NODE_333_length_33807_cov_51_064263